AGORA 1.03 Clostridium sp. 7_2_43FAA: Exchange/demand reaction
Organism: Clostridium sp. 7_2_43FAA
148 reactions and 114 genes.

- ATP + H2O => ADP + H+ + phosphate in the cytosol. Demand for ATP, Cytosolic, no gene assigned.
- Pyridoxamine <=> in the extracellular space. exchange reaction for Pyridoxamine, encoded by 457396.3.peg.890.
- Pyridoxal <=> in the extracellular space. exchange reaction for Pyridoxal, encoded by 457396.3.peg.890.
- Pyridoxine <=> in the extracellular space. exchange reaction for Pyridoxine, encoded by 457396.3.peg.890.
- => DNA replication in the cytosol. DNA replication, encoded by (457396.3.peg.1006 and 457396.3.peg.1111 and 457396.3.peg.1112 and 457396.3.peg.1678 and 457396.3.peg.1690 and 457396.3.peg.1704 and 457396.3.peg.1732 and 457396.3.peg.1955 and 457396.3.peg.1956 and 457396.3.peg.2430 and 457396.3.peg.2462 and 457396.3.peg.2958 and 457396.3.peg.2959 and 457396.3.peg.3164 and 457396.3.peg.3326 and 457396.3.peg.3327 and 457396.3.peg.3331 and 457396.3.peg.3332 and 457396.3.peg.3357 and 457396.3.peg.3367 and 457396.3.peg.3440 and 457396.3.peg.8) or (457396.3.peg.1006 and 457396.3.peg.1111 and 457396.3.peg.1112 and 457396.3.peg.1690 and 457396.3.peg.1704 and 457396.3.peg.1732 and 457396.3.peg.1955 and 457396.3.peg.1956 and 457396.3.peg.2430 and 457396.3.peg.2462 and 457396.3.peg.2958 and 457396.3.peg.2959 and 457396.3.peg.3164 and 457396.3.peg.3229 and 457396.3.peg.3326 and 457396.3.peg.3327 and 457396.3.peg.3331 and 457396.3.peg.3332 and 457396.3.peg.3357 and 457396.3.peg.3367 and 457396.3.peg.3440 and 457396.3.peg.8) or (457396.3.peg.1006 and 457396.3.peg.1111 and 457396.3.peg.1112 and 457396.3.peg.1690 and 457396.3.peg.1704 and 457396.3.peg.1732 and 457396.3.peg.1955 and 457396.3.peg.1956 and 457396.3.peg.2430 and 457396.3.peg.2462 and 457396.3.peg.2958 and 457396.3.peg.2959 and 457396.3.peg.3164 and 457396.3.peg.3326 and 457396.3.peg.3327 and 457396.3.peg.3331 and 457396.3.peg.3332 and 457396.3.peg.3357 and 457396.3.peg.3367 and 457396.3.peg.3440 and 457396.3.peg.73 and 457396.3.peg.8) or (457396.3.peg.1111 and 457396.3.peg.1112 and 457396.3.peg.1678 and 457396.3.peg.1690 and 457396.3.peg.1704 and 457396.3.peg.1732 and 457396.3.peg.1955 and 457396.3.peg.1956 and 457396.3.peg.2430 and 457396.3.peg.2462 and 457396.3.peg.2958 and 457396.3.peg.2959 and 457396.3.peg.3164 and 457396.3.peg.3196 and 457396.3.peg.3326 and 457396.3.peg.3327 and 457396.3.peg.3331 and 457396.3.peg.3332 and 457396.3.peg.3357 and 457396.3.peg.3367 and 457396.3.peg.3440 and 457396.3.peg.8) or (457396.3.peg.1111 and 457396.3.peg.1112 and 457396.3.peg.1678 and 457396.3.peg.1690 and 457396.3.peg.1704 and 457396.3.peg.1732 and 457396.3.peg.1955 and 457396.3.peg.1956 and 457396.3.peg.2430 and 457396.3.peg.2462 and 457396.3.peg.2958 and 457396.3.peg.2959 and 457396.3.peg.3164 and 457396.3.peg.3326 and 457396.3.peg.3327 and 457396.3.peg.3331 and 457396.3.peg.3332 and 457396.3.peg.3351 and 457396.3.peg.3357 and 457396.3.peg.3367 and 457396.3.peg.3440 and 457396.3.peg.8) or (457396.3.peg.1111 and 457396.3.peg.1112 and 457396.3.peg.1690 and 457396.3.peg.1704 and 457396.3.peg.1732 and 457396.3.peg.1955 and 457396.3.peg.1956 and 457396.3.peg.2430 and 457396.3.peg.2462 and 457396.3.peg.2958 and 457396.3.peg.2959 and 457396.3.peg.3164 and 457396.3.peg.3196 and 457396.3.peg.3229 and 457396.3.peg.3326 and 457396.3.peg.3327 and 457396.3.peg.3331 and 457396.3.peg.3332 and 457396.3.peg.3357 and 457396.3.peg.3367 and 457396.3.peg.3440 and 457396.3.peg.8) or (457396.3.peg.1111 and 457396.3.peg.1112 and 457396.3.peg.1690 and 457396.3.peg.1704 and 457396.3.peg.1732 and 457396.3.peg.1955 and 457396.3.peg.1956 and 457396.3.peg.2430 and 457396.3.peg.2462 and 457396.3.peg.2958 and 457396.3.peg.2959 and 457396.3.peg.3164 and 457396.3.peg.3196 and 457396.3.peg.3326 and 457396.3.peg.3327 and 457396.3.peg.3331 and 457396.3.peg.3332 and 457396.3.peg.3357 and 457396.3.peg.3367 and 457396.3.peg.3440 and 457396.3.peg.73 and 457396.3.peg.8) or (457396.3.peg.1111 and 457396.3.peg.1112 and 457396.3.peg.1690 and 457396.3.peg.1704 and 457396.3.peg.1732 and 457396.3.peg.1955 and 457396.3.peg.1956 and 457396.3.peg.2430 and 457396.3.peg.2462 and 457396.3.peg.2958 and 457396.3.peg.2959 and 457396.3.peg.3164 and 457396.3.peg.3229 and 457396.3.peg.3326 and 457396.3.peg.3327 and 457396.3.peg.3331 and 457396.3.peg.3332 and 457396.3.peg.3351 and 457396.3.peg.3357 and 457396.3.peg.3367 and 457396.3.peg.3440 and 457396.3.peg.8) or (457396.3.peg.1111 and 457396.3.peg.1112 and 457396.3.peg.1690 and 457396.3.peg.1704 and 457396.3.peg.1732 and 457396.3.peg.1955 and 457396.3.peg.1956 and 457396.3.peg.2430 and 457396.3.peg.2462 and 457396.3.peg.2958 and 457396.3.peg.2959 and 457396.3.peg.3164 and 457396.3.peg.3326 and 457396.3.peg.3327 and 457396.3.peg.3331 and 457396.3.peg.3332 and 457396.3.peg.3351 and 457396.3.peg.3357 and 457396.3.peg.3367 and 457396.3.peg.3440 and 457396.3.peg.73 and 457396.3.peg.8).
- => Protein biosynthesis in the cytosol. Protein biosynthesis, encoded by (457396.3.peg.1026 and 457396.3.peg.1027 and 457396.3.peg.1031) or 457396.3.peg.1032 or (457396.3.peg.1301 and 457396.3.peg.1302 and 457396.3.peg.1303 and 457396.3.peg.1304 and 457396.3.peg.1305 and 457396.3.peg.1306 and 457396.3.peg.1307 and 457396.3.peg.1308 and 457396.3.peg.1309 and 457396.3.peg.1310 and 457396.3.peg.1311 and 457396.3.peg.1312 and 457396.3.peg.1313 and 457396.3.peg.1314 and 457396.3.peg.1315 and 457396.3.peg.1316 and 457396.3.peg.1317 and 457396.3.peg.1319 and 457396.3.peg.1321 and 457396.3.peg.1327 and 457396.3.peg.1329 and 457396.3.peg.1330 and 457396.3.peg.1332 and 457396.3.peg.739 and 457396.3.peg.740) or (457396.3.peg.1318 and 457396.3.peg.1320 and 457396.3.peg.1328) or (457396.3.peg.1337 and 457396.3.peg.1338) or 457396.3.peg.1668 or 457396.3.peg.1688 or (457396.3.peg.1696 and 457396.3.peg.1700) or 457396.3.peg.1709 or 457396.3.peg.1721 or 457396.3.peg.1730 or 457396.3.peg.1772 or 457396.3.peg.1985 or 457396.3.peg.2005 or (457396.3.peg.2117 and 457396.3.peg.2118) or 457396.3.peg.2135 or 457396.3.peg.2245 or 457396.3.peg.2381 or 457396.3.peg.2443 or 457396.3.peg.2461 or 457396.3.peg.2542 or (457396.3.peg.27 and 457396.3.peg.28 and 457396.3.peg.3350) or 457396.3.peg.272 or 457396.3.peg.280 or (457396.3.peg.2803 and 457396.3.peg.2805) or 457396.3.peg.2887 or (457396.3.peg.2991 and 457396.3.peg.3501) or 457396.3.peg.3083 or 457396.3.peg.3097 or 457396.3.peg.3144 or 457396.3.peg.3171 or 457396.3.peg.3178 or 457396.3.peg.3333 or (457396.3.peg.3352 and 457396.3.peg.3355 and 457396.3.peg.495 and 457396.3.peg.496 and 457396.3.peg.497) or 457396.3.peg.622 or (457396.3.peg.925 and 457396.3.peg.926) or 457396.3.peg.967.
- => RNA transcription in the cytosol. RNA transcription, encoded by 457396.3.peg.1331 and 457396.3.peg.1676 and 457396.3.peg.1697 and 457396.3.peg.1706 and 457396.3.peg.2429 and 457396.3.peg.3001 and 457396.3.peg.3334 and 457396.3.peg.417 and 457396.3.peg.498 and 457396.3.peg.737.
Boundary reactions, cytosol, leaves the system: Hydroquinone; teichuronic acid (GlcA + GalNac, 45 repeating unit).
Boundary reactions, cytosol, both ways: 4,5-dihydroxy-2,3-pentanedione; Produced biomass.
Boundary reactions, extracellular space, both ways: 1,5-Diaminopentane; chenodeoxycholate; acetate; acetaldehyde; N-acetyl-D-glucosamine; Adenosine; Adenosylcobalamin; D-alanine; L-alanine; L-alanyl-L-aspartate; L-alanyl-L-glutamine; L-alanyl-L-glutamate; L-alanylglycine; L-alanyl-L-histidine; L-alanyl-L-leucine; L-alanyl-L-threonine; Allantoin; L-arabinose; Arbutin; L-argininium(1+); L-asparagine; L-aspartate(1-); Biotin; butyrate; calcium(2+); Cob(I)alamin; Cob(II)alamin; Cadmium; cellobiose; L-cysteinylglycine; Cholate; Chloride; carbon dioxide; Co2+; chromate; cytosine; Cu2+; L-cysteine; Cytidine; 2-deoxyadenosine; Deoxycytidine; glycochenodeoxycholate; Deoxyguanosine; Deoxyinosine; 2-deoxy-D-ribose; Deoxyuridine; etha; ethanol; Fe2+; Fe3+; Ferrichrome; Formate; D-Fructose; D-Galactose; galactitol; glycolaldehyde; glycocholate; D-glucose; L-glutamine; L-glutamate(1-); Glycine; Glycyl-L-asparagine; Glycyl-L-aspartate; glycine betaine; Glycerol; Glycerol 3-phosphate; Gly-Cys; Glycyl-L-glutamine; Glycyl-L-glutamate; Glycylleucine; Glycyl-L-methionine; Glycylphenylalanine; Glycylproline; Glycyl-L-tyrosine; proton; Water; Hydrogen sulfide; Hg2+; L-histidine; Hypoxanthine; L-isoleucine; Inosine; potassium; L-leucine; L-lysinium(1+); Maltose; Maltohexaose; maltotriose; D-Mannose; mannotriose (beta-1,4); D-Methionine; L-methionine; L-methionyl-L-alanine; L-methionine-R-sulfoxide; L-Methionine Sulfoxide; magnesium; Mn2+; D-Mannitol; Sodium; Nicotinate; Ammonium; NMN; Nitrite; Nitrate; O2; oxalate(2-); Lead; L-phenylalanine; hydrogenphosphate; (R)-Pantothenate; Diphosphate; L-proline; Putrescine; D-ribose; Riboflavin; Salicin; L-serine; sulfate; Spermidine; Stachyose; Succinate; Sucrose; Taurine; taurocholate; taurochenodeoxycholate; Thiamin; L-threonine; Thymidine; Trehalose; L-tryptophan; L-tyrosine; uracil; Urea; Uridine; L-valine; Xanthine; Zinc.